299767.18 (emmamglass/ProbioticsAndWomensHealth): Alanine, aspartate and glutamate metabolism
Organism: Enterobacter ludwigii
24 reactions and 38 genes.
The model file names no subsystems; reactions are grouped by the subsystem or pathway that their identifiers have in BiGG, VMH, KEGG or MetaCyc, so a group may be only a fragment of its pathway.
Gene identifiers with a prefix, such as eec:EcWSU1_00834, appear to be sequence matches in KEGG and can belong to other species.

1. 2-Oxosuccinamate amidohydrolase (rxn24177_c), EC 3.5.1.-, 3.5.1.3
   2-Oxosuccinamate + H2O ⇌ NH3 + Oxaloacetate  (cytosol)
   Genes: eec:EcWSU1_00834 or hgn:E6W36_08880 or lrs:PX52LOC_00275 or cthm:CFE_0449

2. 2-oxoglutarate-glutamate aminotransferase (rxn30355_c), EC 2.6.1.1
   2-Oxoglutarate + L-Aspartate ⇌ L-Glutamate + Oxaloacetate  (cytosol)
   Genes: elg:BH714_03650

3. Glutamate Dehydrogenase 2 (rxn27887_c), EC 1.4.1.3, 1.4.1.4
   L-Glutamate + H2O + NADP ⇌ NH3 + 2-Oxoglutarate + NADPH + H+  (cytosol)
   Genes: eec:EcWSU1_01768 or mbj:KQ51_01030 or ddq:DDI_0072 or eec:EcWSU1_04027 or elg:BH714_19685

4. Gaba Transaminase (rxn27867_c), EC 2.6.1.19
   GABA + 2-Oxoglutarate ⇌ 4-Oxobutanoate + L-Glutamate  (cytosol)
   Genes: eec:EcWSU1_04240

5. GOGAT (rxn27889_c), EC 1.4.1.13
   NADP + 2 L-Glutamate ⇌ NADPH + 2-Oxoglutarate + L-Glutamine + H+  (cytosol)
   Genes: mbj:KQ51_01030 or ddq:DDI_0072 or eec:EcWSU1_04027 or elg:BH714_19685

6. ALT (rxn38029_c), EC 2.6.1.2
   2-Oxoglutarate + L-Alanine ⇌ Pyruvate + L-Glutamate  (cytosol)
   Genes: eec:EcWSU1_03163 or lhk:LHK_02491

7. L-Alanine:NAD+ oxidoreductase (deaminating) (rxn00278_c), EC 1.4.1.1
   H2O + NAD + L-Alanine ⇌ NADH + NH3 + Pyruvate + H+  (cytosol)
   Genes: slac:SKTS_18370

8. Alanine--Glyoxylate Aminotransferase (rxn32557_c), EC 2.6.1.44
   L-Alanine + Glyoxalate ⇌ Pyruvate + Glycine  (cytosol)
   Genes: tfr:BR63_07000

9. Glucosamine--Fructose-6-Phosphate Aminotransferase (Isomerizing) (rxn32371_c), EC 2.6.1.16
   L-Glutamine + D-fructose-6-phosphate ⇌ D-Glucosamine phosphate + L-Glutamate  (cytosol)
   Genes: lfb:C1X05_09295 or elg:BH714_15125

10. Glutamate-Ammonia Ligase (rxn19836_c), EC 6.3.1.2
   ATP + NH3 + L-Glutamate → ADP + Phosphate + L-Glutamine + H+  (cytosol)
   Genes: elg:BH714_14900

11. GLUN (rxn30680_c), EC 3.5.1.2, 3.5.1.38, 6.3.5.4
   H2O + L-Glutamine → NH3 + L-Glutamate  (cytosol)
   Genes: elg:BH714_18150 or fto:X557_09730 or eec:EcWSU1_00658 or haxi:HAALTHF_04080n or hht:F506_08165 or eec:EcWSU1_02184

12. (S)-1-Pyrroline-5-Carboxylate:Nadp+ Oxidoreductase (rxn33563_c), EC 1.5.1.12
   2 H2O + NADP + 1-Pyrroline-5-carboxylate ⇌ NADPH + L-Glutamate + H+  (cytosol)
   Genes: elg:BH714_04155

13. 1-Pyrroline-5-Carboxylate Dehydrogenase (rxn32901_c), EC 1.5.1.12
   2 H2O + NAD + 1-Pyrroline-5-carboxylate ⇌ NADH + L-Glutamate + H+  (cytosol)
   Genes: elg:BH714_04155

14. AS (rxn38046_c), EC 6.3.5.4
   H2O + ATP + L-Aspartate + L-Glutamine → PPi + AMP + L-Glutamate + 2 H+ + L-Asparagine  (cytosol)
   Genes: eec:EcWSU1_01237

15. ASNN (rxn30618_c), EC 3.5.1.1, 3.5.1.38
   L-Asparagine + H2O → NH3 + L-Aspartate  (cytosol)
   Genes: ftm:FTM_1406 or hht:F506_08165 or oan:Oant_0630 or elg:BH714_05160

16. L-Aspartate ammonia-lyase (rxn00347_c), EC 3.5.1.38, 4.3.1.1
   L-Aspartate ⇌ NH3 + Fumarate  (cytosol)
   Genes: eec:EcWSU1_00340

17. 2-(Nomega-L-arginino)succinate arginine-lyase (fumarate-forming) (rxn27716_c), EC 4.3.2.1
   L-Argininosuccinate ⇌ L-Arginine + Fumarate  (cytosol)
   Genes: eec:EcWSU1_04411

18. L-ASPARTATE-OXIDASE-RXN (rxn32053_c), EC 1.4.3.16, 1.4.3.2
   H2O + O2 + L-Aspartate → NH3 + H2O2 + Oxaloacetate  (cytosol)
   Genes: elg:BH714_13140

19. L-Aspartate:ammonia ligase (AMP-forming) (rxn00340_c), EC 6.3.1.1, 6.3.5.4
   ATP + NH3 + L-Aspartate → PPi + AMP + 2 H+ + L-Asparagine  (cytosol)
   Genes: elg:BH714_15050

20. ARGSS (rxn27717_c), EC 6.3.4.5
   ATP + L-Aspartate + Citrulline → L-Argininosuccinate + PPi + AMP + 2 H+  (cytosol)
   Genes: elg:BH714_19930

21. Aspartate Racemase (rxn00348_c), EC 5.1.1.13
   L-Aspartate ⇌ D-Aspartate  (cytosol)
   Genes: pcc:PCC21_011950

22. 2-Oxoglutaramate amidohydrolase (rxn31885_c), EC 3.5.1.-, 3.5.1.111, 3.5.1.3
   2-Oxoglutaramate + H2O ⇌ NH3 + 2-Oxoglutarate  (cytosol)
   Genes: eec:EcWSU1_00834 or hgn:E6W36_08880 or lrs:PX52LOC_00275 or cthm:CFE_0449

23. Succinate-Semialdehyde Dehydrogenase (Nad(P)+) (rxn32195_c), EC 1.2.1.16, 1.2.1.79
   H2O + NADP + 4-Oxobutanoate ⇌ NADPH + Succinate + 2 H+  (cytosol)
   Genes: elg:BH714_17580 or elg:BH714_19590 or elg:BH714_07150

24. Succinate-semialdehyde dehydrogenase (rxn31894_c), EC 1.2.1.16, 1.2.1.24
   H2O + NAD + 4-Oxobutanoate ⇌ NADH + Succinate + 2 H+  (cytosol)
   Genes: elg:BH714_17580 or elg:BH714_19590 or elg:BH714_07150